EMBL GEMs Acidaminococcus fermentans DSM 20731, a genome-scale metabolic model of Acidaminococcus fermentans DSM 20731: subsystems with one or two reactions
The model file names no subsystems; reactions are grouped by the subsystem or pathway that their identifiers have in BiGG, VMH, KEGG or MetaCyc, so a group may be only a fragment of its pathway.

1. 3-oxoadipate CoA-transferase, EC 2.8.3.6
   Succinyl-CoA + 3-Oxoadipate => 3-Oxoadipyl-CoA + Succinate  (cytosol)
Subsystem: Aromatic Compounds Degradation, B Ketoadipate pathway

1. 3-oxoadipyl-CoA thiolase, EC 2.3.1.174
   CoA + 3-Oxoadipyl-CoA => Acetyl-CoA + Succinyl-CoA  (cytosol)
   Genes: ACFER_RS01975 [WP_012937771_1] or ACFER_RS07525 [WP_012938822_1]
Subsystem: Benzoate degradation

1. Phosphoacetylglucosamine mutase, EC 5.4.2.3
   N-Acetyl-D-glucosamine 6-phosphate <=> N-Acetyl-D-glucosamine 1-phosphate  (cytosol)
   Genes: glmM [WP_012938298_1]
Subsystem: Aminosugars metabolism

1. Adenylate kinase (d form)
   DAMP + DATP <=> 2 DADP  (cytosol)
   Genes: ACFER_RS09775 [WP_012939241_1]
Subsystem: Nucleotides

1. L-arginine transport via ABC system, EC 3.6.3.21
   ATP [cytosol] + H2O [cytosol] + L-Arginine [extracellular space] => ADP [cytosol] + L-Arginine [cytosol] + H+ [cytosol] + Phosphate [cytosol]
   Genes: ACFER_RS03400 [WP_012938033_1] and ACFER_RS04095 [WP_012938156_1] and ACFER_RS03410 [WP_041666435_1]
2. L-threonine transport via ABC system
   ATP [cytosol] + H2O [cytosol] + L-Threonine [extracellular space] => ADP [cytosol] + H+ [cytosol] + Phosphate [cytosol] + L-Threonine [cytosol]
   Genes: ACFER_RS00080 [WP_012937416_1] and ACFER_RS00085 [WP_012937417_1] and ACFER_RS00090 [WP_012937418_1] and ACFER_RS00100 [WP_012937420_1] and ACFER_RS00095 [WP_071818335_1]
Subsystem: ATP-driven transport

1. Beta-glucoside kinase
   ATP + H2O + Cellobiose => ADP + D-Glucose 6-phosphate + D-Glucose + H+  (cytosol)
   Genes: ACFER_RS02560 [WP_012937878_1]
Subsystem: Starch and sucrose metabolism

1. Biotin synthase, EC 2.8.1.6
   Dethiobiotin + 2 Sulfur => Biotin + H+ + Hydrogen sulfide  (cytosol)
   Genes: bioB [WP_071818353_1]
Subsystem: Coenzymes and prosthetic groups

1. Celluase
   2 H2O + Cellulose (n=6 repeating units) => 3 Cellobiose  (cytosol)
Subsystem: Cellulose Metabolism

1. DCMP deaminase, EC 3.5.4.12
   DCMP + H+ + H2O <=> DUMP + Ammonium  (cytosol)
   Genes: ACFER_RS02260 [WP_012937821_1]
2. Uridine kinase (ITP:Uridine), EC 2.7.1.48
   ITP + Uridine => H+ + IDP + UMP  (cytosol)
   Genes: ACFER_RS02540 [WP_012937874_1]
Subsystem: Pyrimidine metabolism

1. Dihydroxyacetone kinase, EC 2.7.1.29
   ATP + Dihydroxyacetone => ADP + Dihydroxyacetone phosphate + H+  (cytosol)
   Genes: ACFER_RS04870 [WP_012938303_1]
Subsystem: Glycerolipid metabolism

1. GTP cyclohydrolase II
   GTP + 3 H2O => Formate + 2 H+ + Diphosphate + 2 5 Diamino 6 hydroxy 4 5 phosphoribosylamino pyrimidine  (cytosol)
   Genes: ACFER_RS01880 [WP_012937751_1]
2. Diaminohydroxyphosphoribosylaminopyrimidine deaminase
   H+ + H2O + 2 5 Diamino 6 hydroxy 4 5 phosphoribosylamino pyrimidine => 5-Amino-6-(5'-phosphoribosylamino)uracil + Ammonium  (cytosol)
   Genes: WP_041666352.1
Subsystem: Riboflavin metabolism

1. Decaprenyl synthase, EC 2.5.1.91
   Farnesyl diphosphate + 7 Isopentenyl diphosphate => 7 Diphosphate + All trans Decaprenyl diphosphate  (cytosol)
   Genes: ACFER_RS07005 [WP_012938722_1]
2. Undecaprenyl-diphosphate synthase
   Isopentenyl diphosphate + All trans Decaprenyl diphosphate => Diphosphate + Undecaprenyl diphosphate  (cytosol)
   Genes: ACFER_RS07005 [WP_012938722_1]
Subsystem: Polyprenyl Metabolism

1. Dihydrouracil dehydrogenase (NADP), EC 1.3.1.2
   5,6-dihydrouracil + NADP+ <=> H+ + NADPH + Uracil  (cytosol)
   Genes: dusB [WP_012938933_1]
Subsystem: Pyrimidine catabolism

1. D-galactarte transport via proton symport, reversible
   D-Galactarate [extracellular space] + H+ [extracellular space] <=> D-Galactarate [cytosol] + H+ [cytosol]
2. D-glucarate transport via proton symport, reversible
   D-Glucarate [extracellular space] + H+ [extracellular space] <=> D-Glucarate [cytosol] + H+ [cytosol]
Subsystem: Putative Transporters

1. Glycolate oxidase, EC 1.1.3.15
   Glycolate + O2 => Glyoxylate + Hydrogen peroxide  (cytosol)
   Genes: ACFER_RS01280 [WP_012937640_1]
Subsystem: Glyoxylate and dicarboxylate metabolism

1. Gnnuc, EC 3.2.2.8
   Guanosine + H2O => Guanine + D-Ribose  (cytosol)
   Genes: WP_012938806.1
Subsystem: Purine metabolism

1. Hydroxylamine reductase, EC 1.7.99.1
   2 H+ + NADH + Hydroxylamine => H2O + NAD+ + Ammonium  (cytosol)
   Genes: hcp [WP_012937763_1]
Subsystem: Nitrite metabolism

1. HCO3 equilibration reaction, EC 4.2.1.1
   CO2 + H2O <=> H+ + Bicarbonate  (cytosol)
   Genes: none (spontaneous)
Subsystem: Butanoate metabolism

1. HSDx, EC 1.1.1.3
   L-Homoserine + NAD+ <=> L-Aspartate 4-semialdehyde + H+ + NADH  (cytosol)
   Genes: ACFER_RS06290 [WP_012938581_1]
2. Threonine aldolase, EC 4.1.2.5
   L-Threonine => Acetaldehyde + Glycine  (cytosol)
   Genes: ACFER_RS03540 [WP_012938057_1]
Subsystem: Glycine, serine, alanine, and threonine metabolism

1. Isocitrate dehydrogenase (NAD), EC 1.1.1.41
   Isocitrate + NAD+ <=> 2-Oxoglutarate + CO2 + NADH  (cytosol)
   Genes: ACFER_RS10075 [WP_012939299_1]
Subsystem: Citrate cycle (TCA cycle)

1. Isocitrate transport inout via proton symport
   H+ [extracellular space] + Isocitrate [extracellular space] <=> H+ [cytosol] + Isocitrate [cytosol]
   Genes: ACFER_RS05510 [WP_012938428_1]
Subsystem: ICIT transport

1. Metanesulfonate reductase  NADPH2, EC 1.8.2.2
   3 H2O + 3 NADP+ + Methanethiol <=> 4 H+ + Methanesulfonate + 3 NADPH  (cytosol)
2. Thiosulfate Reductase, EC 2.8.1.3
   2 Reduced glutathione + Thiosulfate <=> Oxidized glutathione + Hydrogen sulfide + Sulfite  (cytosol)
Subsystem: Sulfur metabolism

1. NAPRTase, EC 2.4.2.11
   H+ + Nicotinate + 5-Phospho-alpha-D-ribose 1-diphosphate => Nicotinate D-ribonucleotide + Diphosphate  (cytosol)
   Genes: ACFER_RS03675 [WP_012938082_1]
Subsystem: Nicotinate and nicotinamide metabolism

1. Nucleoside-triphosphatase (ATP), EC 3.6.4.9
   ATP + H2O => ADP + H+ + Phosphate  (cytosol)
   Genes: rsgA [WP_012937713_1] or dnaK [WP_012938086_1] or ftsH [WP_012938937_1]
2. ATP maintenance requirement, EC 3.6.1.15, 3.6.1.3, 3.6.1.5
   ATP + H2O => ADP + H+ + Phosphate  (cytosol)
   Genes: none (spontaneous)
Subsystem: Biomass and maintenance functions

1. Nitrite Reductase (Ubiquinole-8, periplasm)
   3 Ubiquinol-8 [cytosol] + 2 H+ [periplasm] + Nitrite [periplasm] => 3 Ubiquinone-8 [cytosol] + 2 H2O [periplasm] + Ammonium [periplasm]
2. Nitrite Reductase (Menaquinole-8, periplasm)
   3 Menaquinol 8 [cytosol] + 2 H+ [periplasm] + Nitrite [periplasm] => 3 Menaquinone 8 [cytosol] + 2 H2O [periplasm] + Ammonium [periplasm]
Subsystem: Nitrogen metabolism

1. Nitrite Reductase (hydroxylamine forming)
   5 H+ + Nitrite + 2 Ferredoxin (reduced form 4:2) => H2O + 2 Ferredoxin (oxidized form 4:2) + Hydroxylamine  (cytosol)
   Genes: asrA [WP_012939230_1] and asrB [WP_012939231_1] and WP_041666724.1
Subsystem: Nitrate Reduction Pathway

1. Rhamnosyltransferase (LPS O16 antigen biosynthesis)
   DTDP-L-rhamnose + Undecaprenyl diphospho N-acetyl-glucosamine => DTDP + H+ + Rhamanosyl-N-acetylglucosamyl-undecaprenyl diphosphate  (cytosol)
   Genes: ACFER_RS10775 [WP_049763438_1]
Subsystem: Arabinogalactan biosynthesis

1. 2-ketoglutarate ferredoxin oxidoreductase
   2-Oxoglutarate + CoA + Ferredoxin (oxidized form 4:2) => CO2 + H+ + Succinyl-CoA + Ferredoxin (reduced form 4:2)  (cytosol)
   Genes: ACFER_RS00415 [WP_012937474_1] and ACFER_RS00420 [WP_012937475_1] and ACFER_RS00425 [WP_012937476_1] and WP_041666063.1
2. 3-oxoacid CoA-transferase (Succinyl-CoA: acetoacetate), EC 2.8.3.5
   Acetoacetate + Succinyl-CoA => Acetoacetyl-CoA + Succinate  (cytosol)
   Genes: ACFER_RS09275 [WP_012939150_1]
Subsystem: Central Metabolism

1. Oxalate decarboxylase, EC 4.1.1.2
   H+ + Oxalate => CO2 + Formate  (cytosol)
   Genes: ACFER_RS09915 [WP_012939268_1]
Subsystem: Photorespiration/Glyoxylate Degredation

1. Pyruvate carboxylase, EC 6.4.1.1
   ATP + Bicarbonate + Pyruvate => ADP + H+ + Oxaloacetate + Phosphate  (cytosol)
   Genes: gcdC [WP_012939172_1]
Subsystem: TCA cycle

1. Propionyl-CoA carboxylase, EC 6.4.1.3
   ATP + Bicarbonate + Propanoyl-CoA => ADP + H+ + (S)-Methylmalonyl-CoA + Phosphate  (cytosol)
   Genes: gcdA [WP_012939154_1]
Subsystem: Propanoate metabolism

1. Polyphosphate kinase
   ATP + Diphosphate => ADP + Inorganic triphosphate  (cytosol)
   Genes: pap [WP_012938339_1] or WP_071818370.1
2. Polyphosphate kinase
   ATP + Phosphate => ADP + Diphosphate  (cytosol)
   Genes: pap [WP_012938339_1]
Subsystem: Respiration

1. Phosphoribosylaminoimidazole synthetase, EC 6.3.3.1
   ATP + 2-(Formamido)-N1-(5-phospho-D-ribosyl)acetamidine => ADP + 5-amino-1-(5-phospho-D-ribosyl)imidazole + H+ + Phosphate  (cytosol)
   Genes: purM [WP_012938627_1]
Subsystem: Nucleotides and nucleic acids

1. Pyridoxine oxidase, EC 1.4.3.5
   O2 + Pyridoxine => Hydrogen peroxide + Pyridoxal  (cytosol)
   Genes: ACFER_RS08290 [WP_012938969_1]
Subsystem: Vitamin B6 metabolism

1. Succinyl-coA reductase (NADPH), EC 1.2.1.76
   H+ + NADPH + Succinyl-CoA <=> CoA + NADP+ + Succinic semialdehyde  (cytosol)
Subsystem: Oxidoreduction of electron transfer metabolites

1. Succinate transport via ABC system
   ATP [cytosol] + H2O [cytosol] + Succinate [extracellular space] => ADP [cytosol] + H+ [cytosol] + Phosphate [cytosol] + Succinate [cytosol]
   Genes: ACFER_RS10300 [WP_012939340_1]
Subsystem: SUCC transport

1. DTDP-4-dehydrorhamnose reductase, EC 1.1.1.133
   DTDP-L-rhamnose + NADP+ <=> DTDP-4-dehydro-6-deoxy-L-mannose + H+ + NADPH  (cytosol)
   Genes: rfbD [WP_012937968_1]
Subsystem: Lipopolysaccharide biosynthesis

1. Hydrogen peroxide reductase (thioredoxin), EC 1.11.1.16
   Hydrogen peroxide + Reduced thioredoxin => 2 H2O + Oxidized thioredoxin  (cytosol)
   Genes: bcp [WP_012938029_1] and ACFER_RS07580 [WP_012938834_1]
Subsystem: Cofactor and Prosthetic Group Metabolism

1. Thiaminase, EC 3.5.99.2
   H2O + Thiamin => 4-Amino-5-hydroxymethyl-2-methylpyrimidine + 4-Methyl-5-(2-hydroxyethyl)-thiazole + H+  (cytosol)
Subsystem: Thiamine metabolism

1. Tryptophan transaminase, EC 2.6.1.27
   2-Oxoglutarate + L-Tryptophan <=> L-Glutamate + Indolepyruvate  (cytosol)
   Genes: ACFER_RS02330 [WP_012937835_1] or ACFER_RS02535 [WP_012937873_1] or ACFER_RS09475 [WP_012939190_1]
Subsystem: Tryptophan metabolism

1. UDP-N-acetyl-D-glucosamine 2-epimerase (Hydrolysis), EC 5.1.3.7
   H2O + UDP-N-acetyl-D-glucosamine => N-Acetyl-D-mannosamine + H+ + UDP  (cytosol)
   Genes: wecB [WP_012939057_1]
Subsystem: Aminosugar metabolism